# 2-Oxocarboxylic acid metabolism - Microbacterium galbinum
KEGG pathway mgab01210
Organism: Microbacterium galbinum (Prokaryotes > Bacteria > Actinomycetota > Microbacterium)
Genes are placed on KEGG's reference pathway by orthology. The organism may not use every step.
Only part of this genome's gene assignments is listed here.
Class: Pathway map

2-Oxocarboxylic acids, also called 2-oxo acids and alpha-keto acids, are the most elementary set of metabolites that includes pyruvate (2-oxopropanoate), 2-oxobutanoate, oxaloacetate (2-oxosuccinate) and 2-oxoglutarate. This diagram illustrates the architecture of chain extension and modification reaction modules for 2-oxocarboxylic acids. The chain extension module RM001 is a tricarboxylic pathway where acetyl-CoA derived carbon is used to extend the chain length by one. The chain modification modules RM002 (including RM032) and RM033, together with a reductive amination step (RC00006 or RC00036), generate basic and branched-chain amino acids, respectively. The modification module RM030 is used in the biosynthesis of glucosinolates, a class of plant secondary metabolites, for conversion to oxime followed by addition of thio-glucose moiety. Furthermore, the chain extension from 2-oxoadipate to 2-oxosuberate is followed by coenzyme B biosynthesis in methonogenic archaea.

## Valine/isoleucine biosynthesis, pyruvate => valine / 2-oxobutanoate => isoleucine (module M00019, complete in this genome)
Step 1: Pyruvate => (S)-2-Acetolactate. (S)-2-Acetolactate + CO2 <=> 2 Pyruvate (R00226, EC 2.2.1.6). Catalysed by acetolactate synthase I/II/III large subunit: KV396_13490; acetolactate synthase I/III small subunit: ilvN (KV396_13495).
Step 2: (S)-2-Acetolactate <=> 3-Hydroxy-3-methyl-2-oxobutanoic acid (R05071, EC 1.1.1.86). Catalysed by ketol-acid reductoisomerase: ilvC (KV396_13500).
Step 3: 3-Hydroxy-3-methyl-2-oxobutanoic acid => (R)-2,3-Dihydroxy-3-methylbutanoate. (R)-2,3-Dihydroxy-3-methylbutanoate + NADP+ <=> 3-Hydroxy-3-methyl-2-oxobutanoic acid + NADPH + H+ (R04440, EC 1.1.1.86). Catalysed by ketol-acid reductoisomerase: ilvC.
- Alternative to steps 2-3: (S)-2-Acetolactate => (R)-2,3-Dihydroxy-3-methylbutanoate. (R)-2,3-Dihydroxy-3-methylbutanoate + NADP+ <=> (S)-2-Acetolactate + NADPH + H+ (R04439, EC 1.1.1.86). Catalysed by ketol-acid reductoisomerase: ilvC.
Step 4: (R)-2,3-Dihydroxy-3-methylbutanoate => 3-Methyl-2-oxobutanoic acid. (R)-2,3-Dihydroxy-3-methylbutanoate <=> 3-Methyl-2-oxobutanoic acid + H2O (R04441, EC 4.2.1.9). Catalysed by dihydroxy-acid dehydratase: ilvD (KV396_06625), ilvD (KV396_13485).
Step 5: 3-Methyl-2-oxobutanoic acid <=> L-Valine. L-Valine + 2-Oxoglutarate <=> 3-Methyl-2-oxobutanoic acid + L-Glutamate (R01214, EC 2.6.1.42). Catalysed by branched-chain amino acid aminotransferase: KV396_13550.
Step 6: New starting compound: 2-Oxobutanoate => (S)-2-Aceto-2-hydroxybutanoate. Pyruvate + 2-Oxobutanoate <=> (S)-2-Aceto-2-hydroxybutanoate + CO2 (R08648, EC 2.2.1.6). Catalysed by acetolactate synthase I/II/III large subunit: KV396_13490; acetolactate synthase I/III small subunit: ilvN.
Step 7: (S)-2-Aceto-2-hydroxybutanoate <=> (R)-3-Hydroxy-3-methyl-2-oxopentanoate (R05069, EC 1.1.1.86). Catalysed by ketol-acid reductoisomerase: ilvC.
Step 8: (R)-3-Hydroxy-3-methyl-2-oxopentanoate => (R)-2,3-Dihydroxy-3-methylpentanoate. (R)-2,3-Dihydroxy-3-methylpentanoate + NADP+ <=> (R)-3-Hydroxy-3-methyl-2-oxopentanoate + NADPH + H+ (R05068, EC 1.1.1.86). Catalysed by ketol-acid reductoisomerase: ilvC.
Step 9: (R)-2,3-Dihydroxy-3-methylpentanoate => (S)-3-Methyl-2-oxopentanoic acid. (R)-2,3-Dihydroxy-3-methylpentanoate <=> (S)-3-Methyl-2-oxopentanoic acid + H2O (R05070, EC 4.2.1.9). Catalysed by dihydroxy-acid dehydratase: ilvD.
Step 10: (S)-3-Methyl-2-oxopentanoic acid <=> L-Isoleucine. L-Isoleucine + 2-Oxoglutarate <=> (S)-3-Methyl-2-oxopentanoic acid + L-Glutamate (R02199, EC 2.6.1.42). Catalysed by branched-chain amino acid aminotransferase: KV396_13550.

## Citrate cycle, first carbon oxidation, oxaloacetate => 2-oxoglutarate (module M00010, complete in this genome)
Step 1: Oxaloacetate + Acetyl-CoA => Citrate. Citrate + CoA <=> Acetyl-CoA + H2O + Oxaloacetate (R00351, EC 2.3.3.1, 2.3.3.5). Catalysed by citrate synthase: KV396_12030; 2-methylcitrate synthase: KV396_04325.
Step 2: Citrate => Isocitrate. Citrate <=> cis-Aconitate + H2O (R01325, EC 4.2.1.3). Catalysed by aconitate hydratase A / 2-methylisocitrate dehydratase: KV396_15160. Then: Isocitrate <=> cis-Aconitate + H2O (R01900, EC 4.2.1.3). Catalysed by aconitate hydratase A / 2-methylisocitrate dehydratase: KV396_15160. Alternatively: Citrate <=> Isocitrate (R01324, EC 4.2.1.3). Catalysed by aconitate hydratase A / 2-methylisocitrate dehydratase: KV396_15160.
Step 3: Isocitrate => 2-Oxoglutarate. Isocitrate + NADP+ <=> Oxalosuccinate + NADPH + H+ (R01899, EC 1.1.1.42). Catalysed by isocitrate dehydrogenase: KV396_11085. Then: Oxalosuccinate <=> 2-Oxoglutarate + CO2 (R00268, EC 1.1.1.42). Catalysed by isocitrate dehydrogenase: KV396_11085. Alternatively: Isocitrate + NADP+ <=> 2-Oxoglutarate + CO2 + NADPH + H+ (R00267, EC 1.1.1.42). Catalysed by isocitrate dehydrogenase: KV396_11085.

## Ornithine biosynthesis, glutamate => ornithine (module M00028, complete in this genome)
Step 1: L-Glutamate => N-Acetyl-L-glutamate. Acetyl-CoA + L-Glutamate <=> CoA + N-Acetyl-L-glutamate (R00259, EC 2.3.1.1). Catalysed by amino-acid N-acetyltransferase: KV396_03920; glutamate N-acetyltransferase / amino-acid N-acetyltransferase: argJ (KV396_00680).
Step 2: N-Acetyl-L-glutamate => N-Acetyl-L-glutamate 5-phosphate. ATP + N-Acetyl-L-glutamate <=> ADP + N-Acetyl-L-glutamate 5-phosphate (R02649, EC 2.7.2.8). Catalysed by acetylglutamate kinase: argB (KV396_00675).
Step 3: N-Acetyl-L-glutamate 5-phosphate => N-Acetyl-L-glutamate 5-semialdehyde. N-Acetyl-L-glutamate 5-semialdehyde + Orthophosphate + NADP+ <=> N-Acetyl-L-glutamate 5-phosphate + NADPH + H+ (R03443, EC 1.2.1.38). Catalysed by N-acetyl-gamma-glutamyl-phosphate reductase: argC (KV396_00685).
Step 4: N-Acetyl-L-glutamate 5-semialdehyde => N-Acetylornithine. N-Acetylornithine + 2-Oxoglutarate <=> N-Acetyl-L-glutamate 5-semialdehyde + L-Glutamate (R02283, EC 2.6.1.11). Catalysed by acetylornithine/N-succinyldiaminopimelate aminotransferase: KV396_00670.
Step 5: N-Acetylornithine => L-Ornithine. N-Acetylornithine + L-Glutamate <=> L-Ornithine + N-Acetyl-L-glutamate (R02282, EC 2.3.1.35). Catalysed by glutamate N-acetyltransferase / amino-acid N-acetyltransferase: argJ.

## Leucine biosynthesis, 2-oxoisovalerate => 2-oxoisocaproate (module M00432, complete in this genome)
Step 1: 3-Methyl-2-oxobutanoic acid + Acetyl-CoA => alpha-Isopropylmalate. alpha-Isopropylmalate + CoA <=> Acetyl-CoA + 3-Methyl-2-oxobutanoic acid + H2O (R01213, EC 2.3.3.13). Catalysed by 2-isopropylmalate synthase: leuA (KV396_15905).
Step 2: alpha-Isopropylmalate => (2R,3S)-3-Isopropylmalate. alpha-Isopropylmalate <=> 2-Isopropylmaleate + H2O (R03968, EC 4.2.1.33). Catalysed by 3-isopropylmalate/(R)-2-methylmalate dehydratase large subunit: leuC (KV396_13660); 3-isopropylmalate/(R)-2-methylmalate dehydratase small subunit: leuD (KV396_13665). Then: (2R,3S)-3-Isopropylmalate <=> 2-Isopropylmaleate + H2O (R04001, EC 4.2.1.33). Catalysed by 3-isopropylmalate/(R)-2-methylmalate dehydratase large subunit: leuC; 3-isopropylmalate/(R)-2-methylmalate dehydratase small subunit: leuD.
Step 3: (2R,3S)-3-Isopropylmalate => 4-Methyl-2-oxopentanoate. (2R,3S)-3-Isopropylmalate + NAD+ <=> (2S)-2-Isopropyl-3-oxosuccinate + NADH + H+ (R04426, EC 1.1.1.85). Catalysed by 3-isopropylmalate dehydrogenase: KV396_13545. Then: 4-Methyl-2-oxopentanoate + CO2 <=> (2S)-2-Isopropyl-3-oxosuccinate (R01652). Non-enzymatic.

## Isoleucine biosynthesis, pyruvate => 2-oxobutanoate (module M00535, partly present)
Step 1: Pyruvate => (R)-2-Methylmalate. Reaction R07399.
Step 2: (R)-2-Methylmalate => 2-Methylmaleate. (R)-2-Methylmalate <=> 2-Methylmaleate + H2O (R03896, EC 4.2.1.35). Catalysed by 3-isopropylmalate/(R)-2-methylmalate dehydratase large subunit: leuC; 3-isopropylmalate/(R)-2-methylmalate dehydratase small subunit: leuD.
Step 3: 2-Methylmaleate => D-erythro-3-Methylmalate. 2-Methylmaleate + H2O <=> D-erythro-3-Methylmalate (R03898, EC 4.2.1.35). Catalysed by 3-isopropylmalate/(R)-2-methylmalate dehydratase large subunit: leuC; 3-isopropylmalate/(R)-2-methylmalate dehydratase small subunit: leuD.
Step 4: D-erythro-3-Methylmalate => 2-Oxobutanoate. 2-Oxobutanoate + CO2 + NADH + H+ <=> D-erythro-3-Methylmalate + NAD+ (R00994, EC 1.1.1.85). Catalysed by 3-isopropylmalate dehydrogenase: KV396_13545.

## Further reactions
- L-Aspartate => 4-Phospho-L-aspartate. ATP + L-Aspartate <=> ADP + 4-Phospho-L-aspartate (R00480, EC 2.7.2.4). Catalysed by aspartate kinase: KV396_02315.
- 4-Phospho-L-aspartate => L-Aspartate 4-semialdehyde. L-Aspartate 4-semialdehyde + Orthophosphate + NADP+ <=> 4-Phospho-L-aspartate + NADPH + H+ (R02291, EC 1.2.1.11). Catalysed by aspartate-semialdehyde dehydrogenase: KV396_02310.
- 2-Oxoglutarate <=> L-Glutamate. L-Alanine + 2-Oxoglutarate <=> Pyruvate + L-Glutamate (R00258, EC 2.6.1.2). Catalysed by alanine-synthesizing transaminase: KV396_12510.
- Links 2-Oxoglutarate + L-Phenylalanine and L-Glutamate + Phenylpyruvate. L-Phenylalanine + 2-Oxoglutarate <=> Phenylpyruvate + L-Glutamate (R00694, EC 2.6.1.1). Catalysed by aspartate aminotransferase: KV396_02640.
- Links 2-Oxoglutarate + L-Tyrosine and L-Glutamate + 3-(4-Hydroxyphenyl)pyruvate. L-Tyrosine + 2-Oxoglutarate <=> 3-(4-Hydroxyphenyl)pyruvate + L-Glutamate (R00734, EC 2.6.1.1). Catalysed by aspartate aminotransferase: KV396_02640.
- 2-Oxoglutarate => Succinyl-CoA. 2-Oxoglutarate + CoA + NAD+ <=> Succinyl-CoA + CO2 + NADH + H+ (R08549, EC 1.2.1.105). Catalysed by dihydrolipoyl dehydrogenase: lpdA (KV396_00070), lpdA (KV396_15260); multifunctional 2-oxoglutarate metabolism enzyme: KV396_12585.
- 2-Oxoadipate => Glutaryl-CoA. 2-Oxoadipate + CoA + NAD+ <=> Glutaryl-CoA + CO2 + NADH + H+ (R01933, EC 1.2.1.-). Catalysed by dihydrolipoyl dehydrogenase: lpdA.
- Pyruvate => Acetyl-CoA. Pyruvate + CoA + NAD+ <=> Acetyl-CoA + CO2 + NADH + H+ (R00209, EC 1.2.1.104). Catalysed by pyruvate dehydrogenase E1 component: aceE (KV396_15595); dihydrolipoyl dehydrogenase: lpdA; pyruvate dehydrogenase E2 component (dihydrolipoyllysine-residue acetyltransferase): sucB (KV396_15265).
- 3-Methyl-2-oxobutanoic acid => 2-Methylpropanoyl-CoA. 3-Methyl-2-oxobutanoic acid + CoA + NAD+ <=> 2-Methylpropanoyl-CoA + CO2 + NADH + H+ (R01210, EC 1.2.1.25). Catalysed by 2-oxoisovalerate dehydrogenase E1 component subunit alpha: KV396_05785, pdhA (KV396_14265); 2-oxoisovalerate dehydrogenase E1 component subunit beta: KV396_05780, KV396_11330, KV396_14270; dihydrolipoyl dehydrogenase: lpdA; 2-oxoisovalerate dehydrogenase E2 component (dihydrolipoyl transacylase): KV396_05775.
- 2-Oxobutanoate <=> (S)-2-Aminobutanoate. (S)-2-Aminobutanoate + 2-Oxoglutarate <=> 2-Oxobutanoate + L-Glutamate (R10991, EC 2.6.1.42). Catalysed by branched-chain amino acid aminotransferase: KV396_13550.
- (S)-3-Methyl-2-oxopentanoic acid => (S)-2-Methylbutanoyl-CoA. (S)-3-Methyl-2-oxopentanoic acid + CoA + NAD+ <=> (S)-2-Methylbutanoyl-CoA + CO2 + NADH + H+ (R03171, EC 1.2.1.25). Catalysed by 2-oxoisovalerate dehydrogenase E1 component subunit alpha: KV396_05785, pdhA; 2-oxoisovalerate dehydrogenase E1 component subunit beta: KV396_05780, KV396_11330, KV396_14270; dihydrolipoyl dehydrogenase: lpdA; 2-oxoisovalerate dehydrogenase E2 component (dihydrolipoyl transacylase): KV396_05775.
- Oxaloacetate <=> L-Aspartate. L-Aspartate + 2-Oxoglutarate <=> Oxaloacetate + L-Glutamate (R00355, EC 2.6.1.1). Catalysed by aspartate aminotransferase: KV396_02640.
- alpha-Isopropylmalate => (2R,3S)-3-Isopropylmalate. (2R,3S)-3-Isopropylmalate <=> alpha-Isopropylmalate (R10170, EC 4.2.1.33). Catalysed by 3-isopropylmalate/(R)-2-methylmalate dehydratase large subunit: leuC; 3-isopropylmalate/(R)-2-methylmalate dehydratase small subunit: leuD.
- (2R,3S)-3-Isopropylmalate => 4-Methyl-2-oxopentanoate. (2R,3S)-3-Isopropylmalate + NAD+ <=> 4-Methyl-2-oxopentanoate + CO2 + NADH + H+ (R10052, EC 1.1.1.85). Catalysed by 3-isopropylmalate dehydrogenase: KV396_13545.
- 4-Methyl-2-oxopentanoate <=> L-Leucine. L-Leucine + 2-Oxoglutarate <=> 4-Methyl-2-oxopentanoate + L-Glutamate (R01090, EC 2.6.1.42). Catalysed by branched-chain amino acid aminotransferase: KV396_13550.
- 4-Methyl-2-oxopentanoate => 3-Methylbutanoyl-CoA. 4-Methyl-2-oxopentanoate + CoA + NAD+ <=> 3-Methylbutanoyl-CoA + CO2 + NADH + H+ (R01651, EC 1.2.1.25). Catalysed by 2-oxoisovalerate dehydrogenase E1 component subunit alpha: KV396_05785, pdhA; 2-oxoisovalerate dehydrogenase E1 component subunit beta: KV396_05780, KV396_11330, KV396_14270; dihydrolipoyl dehydrogenase: lpdA; 2-oxoisovalerate dehydrogenase E2 component (dihydrolipoyl transacylase): KV396_05775.
- 2-(2'-Methylthio)ethylmalic acid <=> 3-(2'-Methylthio)ethylmalic acid (R08620, EC 4.2.1.170). Catalysed by 3-isopropylmalate/(R)-2-methylmalate dehydratase large subunit: leuC.
- Links 2-Oxo-5-methylthiopentanoic acid and Homomethionine. 2-Oxo-5-methylthiopentanoic acid + L-Amino acid <=> Homomethionine + 2-Oxo acid (R08622, EC 2.6.1.-). Catalysed by branched-chain amino acid aminotransferase: KV396_13550.
- 2-(3'-Methylthio)propylmalic acid <=> 3-(3'-Methylthio)propylmalic acid (R08624, EC 4.2.1.170). Catalysed by 3-isopropylmalate/(R)-2-methylmalate dehydratase large subunit: leuC.
- Links 2-Oxo-6-methylthiohexanoic acid and Dihomomethionine. 2-Oxo-6-methylthiohexanoic acid + L-Amino acid <=> Dihomomethionine + 2-Oxo acid (R08626, EC 2.6.1.-). Catalysed by branched-chain amino acid aminotransferase: KV396_13550.
- 2-(4'-Methylthio)butylmalic acid <=> 3-(4'-Methylthio)butylmalic acid (R08628, EC 4.2.1.170). Catalysed by 3-isopropylmalate/(R)-2-methylmalate dehydratase large subunit: leuC.
- 2-(5'-Methylthio)pentylmalic acid <=> 3-(5'-Methylthio)pentylmalic acid (R08634, EC 4.2.1.170). Catalysed by 3-isopropylmalate/(R)-2-methylmalate dehydratase large subunit: leuC.
- 2-(6'-Methylthio)hexylmalic acid <=> 3-(6'-Methylthio)hexylmalic acid (R08641, EC 4.2.1.170). Catalysed by 3-isopropylmalate/(R)-2-methylmalate dehydratase large subunit: leuC.
- 2-(7'-Methylthio)heptylmalic acid <=> 3-(7'-Methylthio)heptylmalic acid (R08645, EC 4.2.1.170). Catalysed by 3-isopropylmalate/(R)-2-methylmalate dehydratase large subunit: leuC.

## Modules complete in this genome
- Valine/isoleucine biosynthesis, pyruvate => valine / 2-oxobutanoate => isoleucine (M00019)
- Ornithine biosynthesis, glutamate => ornithine (M00028)
- Citrate cycle, first carbon oxidation, oxaloacetate => 2-oxoglutarate (M00010)
- Citrate cycle, second carbon oxidation, 2-oxoglutarate => oxaloacetate (M00011)
- Leucine biosynthesis, 2-oxoisovalerate => 2-oxoisocaproate (M00432)
- Pyruvate oxidation, pyruvate => acetyl-CoA (M00307)
